# Nucleotide metabolism - Streptomyces ambofaciens
KEGG pathway samb01232
Organism: Streptomyces ambofaciens (Prokaryotes > Bacteria > Actinomycetota > Streptomyces)
The steps and any description are KEGG's general ones. This genome's genes are matched to them by orthology.
Class: Pathway map

[Deoxyribonucleotide biosynthesis, ADP/GDP/CDP/UDP => dATP/dGTP/dCTP/dUTP (module M00053, complete in this genome)]
1. ADP => dADP. dADP + Thioredoxin disulfide + H2O <=> Thioredoxin + ADP (R02017, EC 1.17.4.1). Catalysed by ribonucleoside-diphosphate reductase alpha chain: SAM23877_5015, nrdJ (SAM23877_5508); ribonucleoside-diphosphate reductase beta chain: nrdB (SAM23877_5014).
2. dADP <=> dATP. ATP + dADP <=> ADP + dATP (R01137, EC 2.7.4.6). Catalysed by nucleoside-diphosphate kinase: ndk (SAM23877_2659).
3. New starting compound: GDP => dGDP. dGDP + Thioredoxin disulfide + H2O <=> GDP + Thioredoxin (R02019, EC 1.17.4.1). Catalysed by ribonucleoside-diphosphate reductase alpha chain: SAM23877_5015, nrdJ; ribonucleoside-diphosphate reductase beta chain: nrdB.
4. dGDP <=> dGTP. ATP + dGDP <=> ADP + dGTP (R01857, EC 2.7.4.6). Catalysed by nucleoside-diphosphate kinase: ndk.
5. New starting compound: CDP => dCDP. dCDP + Thioredoxin disulfide + H2O <=> Thioredoxin + CDP (R02024, EC 1.17.4.1). Catalysed by ribonucleoside-diphosphate reductase alpha chain: SAM23877_5015, nrdJ; ribonucleoside-diphosphate reductase beta chain: nrdB.
6. dCDP <=> dCTP. ATP + dCDP <=> ADP + dCTP (R02326, EC 2.7.4.6). Catalysed by nucleoside-diphosphate kinase: ndk.
7. New starting compound: UDP <=> dUDP. dUDP + Thioredoxin disulfide + H2O <=> Thioredoxin + UDP (R02018, EC 1.17.4.1). Catalysed by ribonucleoside-diphosphate reductase alpha chain: SAM23877_5015, nrdJ; ribonucleoside-diphosphate reductase beta chain: nrdB.
8. dUDP <=> dUTP. ATP + dUDP <=> ADP + dUTP (R02331, EC 2.7.4.6). Catalysed by nucleoside-diphosphate kinase: ndk.

[Pyrimidine deoxyribonucleotide biosynthesis, UDP => dTTP (module M00938, complete in this genome)]
1. UDP <=> dUDP. Reaction R02018 (SAM23877_5015, nrdJ, nrdB), as in step 7 of module M00053.
2. dUDP <=> dUTP. Reaction R02331 (ndk), as in step 8 of module M00053.
3. dUTP => dUMP. dUTP + H2O <=> dUMP + Diphosphate (R02100, EC 3.6.1.23). Catalysed by dUTP diphosphatase: dut (SAM23877_5568).
4. dUMP => dTMP. 5,10-Methylenetetrahydrofolate + dUMP + NADPH + H+ <=> Tetrahydrofolate + dTMP + NADP+ (R06613, EC 2.1.1.148). Catalysed by thymidylate synthase (FAD): thyX (SAM23877_5445), thyX (SAM23877_p107).
5. dTMP => dTDP. ATP + dTMP <=> ADP + dTDP (R02094, EC 2.7.4.9). Catalysed by dTMP kinase: SAM23877_4124.
6. dTDP <=> dTTP. ATP + dTDP <=> ADP + dTTP (R02093, EC 2.7.4.6). Catalysed by nucleoside-diphosphate kinase: ndk.

[Guanine ribonucleotide biosynthesis, IMP => GDP,GTP (module M00050, complete in this genome)]
1. IMP => Xanthosine 5'-phosphate. IMP + NAD+ + H2O <=> Xanthosine 5'-phosphate + NADH + H+ (R01130, EC 1.1.1.205). Catalysed by IMP dehydrogenase: guaB (SAM23877_4584), SAM23877_4585.
2. Xanthosine 5'-phosphate => GMP. ATP + Xanthosine 5'-phosphate + Ammonia <=> AMP + Diphosphate + GMP (R01230, EC 6.3.5.2). Catalysed by GMP synthase (glutamine-hydrolysing): guaA (SAM23877_4599), SAM23877_6926. Alternatively: ATP + Xanthosine 5'-phosphate + L-Glutamine + H2O <=> AMP + Diphosphate + GMP + L-Glutamate (R01231, EC 6.3.5.2). Catalysed by GMP synthase (glutamine-hydrolysing): guaA, SAM23877_6926.
3. GMP <=> GDP. ATP + GMP <=> ADP + GDP (R00332, EC 2.7.4.8). Catalysed by guanylate kinase: gmk (SAM23877_1531).
4. GDP <=> GTP. ATP + GDP <=> ADP + GTP (R00330, EC 2.7.4.6). Catalysed by nucleoside-diphosphate kinase: ndk.

[Pyrimidine ribonucleotide biosynthesis, UMP => UDP/UTP,CDP/CTP (module M00052, complete in this genome)]
1. UMP <=> UDP. ATP + UMP <=> ADP + UDP (R00158, EC 2.7.4.22). Catalysed by uridylate kinase: pyrH (SAM23877_5366).
2. UDP <=> UTP. ATP + UDP <=> ADP + UTP (R00156, EC 2.7.4.6). Catalysed by nucleoside-diphosphate kinase: ndk.
3. UTP => CTP. ATP + UTP + Ammonia <=> ADP + Orthophosphate + CTP (R00571, EC 6.3.4.2). Catalysed by CTP synthase: pyrG (SAM23877_1834). Alternatively: ATP + UTP + L-Glutamine + H2O <=> ADP + Orthophosphate + CTP + L-Glutamate (R00573, EC 6.3.4.2). Catalysed by CTP synthase: pyrG.
4. CTP <=> CDP. ATP + CDP <=> ADP + CTP (R00570, EC 2.7.4.6). Catalysed by nucleoside-diphosphate kinase: ndk.

[Adenine ribonucleotide degradation, AMP => Urate (module M00958, complete in this genome)]
1. AMP => IMP. Reaction R00181. No gene is listed for this step.
2. IMP => Inosine. IMP + H2O <=> Inosine + Orthophosphate (R01126, EC 3.1.3.5). Catalysed by 5'-nucleotidase: SAM23877_3531; 5'-nucleotidase: nagD (SAM23877_2888).
3. From the substrate of step 1: AMP => Adenosine. AMP + H2O <=> Adenosine + Orthophosphate (R00183, EC 3.1.3.5). Catalysed by 5'-nucleotidase: SAM23877_3531; 5'-nucleotidase: nagD.
4. Adenosine => Inosine. Adenosine + H2O <=> Inosine + Ammonia (R01560, EC 3.5.4.4). Catalysed by adenosine deaminase: add (SAM23877_0948), SAM23877_4463, add (SAM23877_4721); purine-nucleoside/S-methyl-5'-thioadenosine phosphorylase / adenosine deaminase: SAM23877_2172.
5. Inosine <=> Hypoxanthine. Inosine + Orthophosphate <=> Hypoxanthine + alpha-D-Ribose 1-phosphate (R01863, EC 2.4.2.1). Catalysed by purine-nucleoside phosphorylase: punA (SAM23877_4738); purine-nucleoside/S-methyl-5'-thioadenosine phosphorylase / adenosine deaminase: SAM23877_2172.
6. Hypoxanthine => Xanthine. Hypoxanthine + NAD+ + H2O <=> Xanthine + NADH + H+ (R01768, EC 1.17.1.4). Catalysed by xanthine dehydrogenase YagR molybdenum-binding subunit: SAM23877_1214, SAM23877_6851; xanthine dehydrogenase YagS FAD-binding subunit: yagS (SAM23877_1215), yagS (SAM23877_6852); xanthine dehydrogenase YagT iron-sulfur-binding subunit: SAM23877_1216, SAM23877_6853.
7. Xanthine => Urate. Xanthine + NAD+ + H2O <=> Urate + NADH + H+ (R02103, EC 1.17.1.4). Catalysed by xanthine dehydrogenase YagR molybdenum-binding subunit: SAM23877_1214, SAM23877_6851; xanthine dehydrogenase YagS FAD-binding subunit: yagS; xanthine dehydrogenase YagT iron-sulfur-binding subunit: SAM23877_1216, SAM23877_6853.

[Adenine ribonucleotide biosynthesis, IMP => ADP,ATP (module M00049, complete in this genome)]
1. IMP => N6-(1,2-Dicarboxyethyl)-AMP. GTP + IMP + L-Aspartate <=> GDP + Orthophosphate + N6-(1,2-Dicarboxyethyl)-AMP (R01135, EC 6.3.4.4). Catalysed by adenylosuccinate synthase: purA (SAM23877_3987).
2. N6-(1,2-Dicarboxyethyl)-AMP => AMP. N6-(1,2-Dicarboxyethyl)-AMP <=> Fumarate + AMP (R01083, EC 4.3.2.2). Catalysed by adenylosuccinate lyase: purB (SAM23877_0176), SAM23877_1341, purB (SAM23877_7497).
3. AMP <=> ADP. ATP + AMP <=> 2 ADP (R00127, EC 2.7.4.3). Catalysed by adenylate kinase: adk (SAM23877_4519).
4. ADP <=> ATP. ATP + NDP <=> ADP + Nucleoside triphosphate (R00331, EC 2.7.4.6). Catalysed by nucleoside-diphosphate kinase: ndk.

[Guanine ribonucleotide degradation, GMP => Urate (module M00959, partly present)]
1. GMP => Guanosine. GMP + H2O <=> Guanosine + Orthophosphate (R01227, EC 3.1.3.5). Catalysed by 5'-nucleotidase: SAM23877_3531; 5'-nucleotidase: nagD.
2. Guanosine <=> Guanine. Guanosine + Orthophosphate <=> Guanine + alpha-D-Ribose 1-phosphate (R02147, EC 2.4.2.1). Catalysed by purine-nucleoside phosphorylase: punA; purine-nucleoside/S-methyl-5'-thioadenosine phosphorylase / adenosine deaminase: SAM23877_2172.
3. Guanine => Xanthine. Reaction R01676. No gene is listed for this step.
4. Xanthine => Urate. Reaction R02103 (SAM23877_1214, SAM23877_6851, yagS, SAM23877_1216, SAM23877_6853), as in step 7 of module M00958.

[Further reactions]
  Adenine <=> AMP. AMP + Diphosphate <=> Adenine + 5-Phospho-alpha-D-ribose 1-diphosphate (R00190, EC 2.4.2.7). Catalysed by adenine phosphoribosyltransferase: apt (SAM23877_1565).
  Adenine => Hypoxanthine. Adenine + H2O <=> Hypoxanthine + Ammonia (R01244, EC 3.5.4.2). Catalysed by adenine deaminase: SAM23877_2591.
  Hypoxanthine => IMP. IMP + Diphosphate <=> Hypoxanthine + 5-Phospho-alpha-D-ribose 1-diphosphate (R01132, EC 2.4.2.8). Catalysed by hypoxanthine phosphoribosyltransferase: hpt (SAM23877_4158).
  GMP => IMP. IMP + Ammonia + NADP+ <=> GMP + NADPH + H+ (R01134, EC 1.7.1.7). Catalysed by GMP reductase: guaB (SAM23877_1520).
  dGTP => Deoxyguanosine. dGTP + H2O <=> Deoxyguanosine + Triphosphate (R01856, EC 3.1.5.1). Catalysed by dGTPase: SAM23877_2523.
  dGMP => Deoxyguanosine. dGMP + H2O <=> Deoxyguanosine + Orthophosphate (R01968, EC 3.1.3.5). Catalysed by 5'-nucleotidase: SAM23877_3531; 5'-nucleotidase: nagD.
  Deoxyguanosine <=> Guanine. Deoxyguanosine + Orthophosphate <=> Guanine + 2-Deoxy-D-ribose 1-phosphate (R01969, EC 2.4.2.1). Catalysed by purine-nucleoside phosphorylase: punA.
  Guanine => GMP. GMP + Diphosphate <=> Guanine + 5-Phospho-alpha-D-ribose 1-diphosphate (R01229, EC 2.4.2.8). Catalysed by hypoxanthine phosphoribosyltransferase: hpt.
  dGMP <=> dGDP. ATP + dGMP <=> ADP + dGDP (R02090, EC 2.7.4.8). Catalysed by guanylate kinase: gmk.
  Cytosine => Uracil. Cytosine + H2O <=> Uracil + Ammonia (R00974, EC 3.5.4.1). Catalysed by cytosine/creatinine deaminase: SAM23877_4453.
  Uracil => UMP. UMP + Diphosphate <=> Uracil + 5-Phospho-alpha-D-ribose 1-diphosphate (R00966, EC 2.4.2.9). Catalysed by uracil phosphoribosyltransferase: upp (SAM23877_3642); pyrimidine operon attenuation protein / uracil phosphoribosyltransferase: pyrR (SAM23877_1540).
  UMP => Uridine. UMP + H2O <=> Uridine + Orthophosphate (R00963, EC 3.1.3.5). Catalysed by 5'-nucleotidase: SAM23877_3531; 5'-nucleotidase: nagD.
  Uridine => UMP. ATP + Uridine <=> ADP + UMP (R00964, EC 2.7.1.48). Catalysed by uridine kinase: SAM23877_4729.
  Uridine => UMP. GTP + Uridine <=> GDP + UMP (R00968, EC 2.7.1.48). Catalysed by uridine kinase: SAM23877_4729.
  CMP => Cytidine. CMP + H2O <=> Cytidine + Orthophosphate (R00511, EC 3.1.3.5). Catalysed by 5'-nucleotidase: SAM23877_3531; 5'-nucleotidase: nagD.
  Cytidine => CMP. ATP + Cytidine <=> ADP + CMP (R00513, EC 2.7.1.48). Catalysed by uridine kinase: SAM23877_4729.
  CMP <=> CDP. ATP + CMP <=> ADP + CDP (R00512, EC 2.7.4.25). Catalysed by CMP/dCMP kinase: cmk (SAM23877_1818).
  Cytidine => CMP. GTP + Cytidine <=> GDP + CMP (R00517, EC 2.7.1.48). Catalysed by uridine kinase: SAM23877_4729.
  Cytidine => Uridine. Cytidine + H2O <=> Uridine + Ammonia (R01878, EC 3.5.4.5). Catalysed by cytidine deaminase: cdd (SAM23877_4711).
  dUMP => dUDP. ATP + dUMP <=> ADP + dUDP (R02098, EC 2.7.4.9). Catalysed by dTMP kinase: SAM23877_4124.
  dUMP => Deoxyuridine. dUMP + H2O <=> Deoxyuridine + Orthophosphate (R02102, EC 3.1.3.5). Catalysed by 5'-nucleotidase: SAM23877_3531; 5'-nucleotidase: nagD.
  Deoxyuridine => dUMP. ATP + Deoxyuridine <=> ADP + dUMP (R02099, EC 2.7.1.21). Catalysed by thymidine kinase: tdk (SAM23877_5551).
  dCMP => Deoxycytidine. dCMP + H2O <=> Deoxycytidine + Orthophosphate (R01664, EC 3.1.3.5). Catalysed by 5'-nucleotidase: SAM23877_3531; 5'-nucleotidase: nagD.
  dCMP <=> dCDP. ATP + dCMP <=> ADP + dCDP (R01665, EC 2.7.4.25). Catalysed by CMP/dCMP kinase: cmk.
  Deoxycytidine => Deoxyuridine. Deoxycytidine + H2O <=> Deoxyuridine + Ammonia (R02485, EC 3.5.4.5). Catalysed by cytidine deaminase: cdd.
  dCTP => dUTP. dCTP + H2O <=> dUTP + Ammonia (R02325, EC 3.5.4.13). Catalysed by dCTP deaminase: dcd (SAM23877_3940), dcd (SAM23877_p105).
  dTMP => Thymidine. dTMP + H2O <=> Thymidine + Orthophosphate (R01569, EC 3.1.3.5). Catalysed by 5'-nucleotidase: SAM23877_3531; 5'-nucleotidase: nagD.
  Thymidine => dTMP. ATP + Thymidine <=> ADP + dTMP (R01567, EC 2.7.1.21). Catalysed by thymidine kinase: tdk.
  Thymidine <=> Thymine. Thymidine + Orthophosphate <=> Thymine + 2-Deoxy-D-ribose 1-phosphate (R01570, EC 2.4.2.4). Catalysed by thymidine phosphorylase: deoA (SAM23877_4712).
  dTTP => dTMP. dTTP + H2O <=> dTMP + Diphosphate (R11323, EC 3.6.1.-). Catalysed by nucleoside triphosphate pyrophosphatase: SAM23877_4744.
  Adenosine <=> AMP. ATP + Adenosine <=> ADP + AMP (R00185, EC 2.7.1.20). Catalysed by adenosine kinase: adoK (SAM23877_2254).
  Adenosine <=> Adenine. Adenosine + Orthophosphate <=> Adenine + alpha-D-Ribose 1-phosphate (R01561, EC 2.4.2.1). Catalysed by purine-nucleoside phosphorylase: punA; purine-nucleoside/S-methyl-5'-thioadenosine phosphorylase / adenosine deaminase: SAM23877_2172.
  Xanthine => Xanthosine 5'-phosphate. Xanthosine 5'-phosphate + Diphosphate <=> Xanthine + 5-Phospho-alpha-D-ribose 1-diphosphate (R02142, EC 2.4.2.8). Catalysed by hypoxanthine phosphoribosyltransferase: hpt.
  Xanthosine 5'-phosphate => Xanthosine. Xanthosine 5'-phosphate + H2O <=> Xanthosine + Orthophosphate (R02719, EC 3.1.3.5). Catalysed by 5'-nucleotidase: SAM23877_3531; 5'-nucleotidase: nagD.
  Xanthosine <=> Xanthine. Xanthosine + Orthophosphate <=> Xanthine + alpha-D-Ribose 1-phosphate (R02297, EC 2.4.2.1). Catalysed by purine-nucleoside phosphorylase: punA.
  UTP => UMP. UTP + H2O <=> UMP + Diphosphate (R00662, EC 3.6.1.-). Catalysed by nucleoside triphosphate pyrophosphatase: SAM23877_4744.
  CTP => CMP. CTP + H2O <=> CMP + Diphosphate (R00515, EC 3.6.1.-). Catalysed by nucleoside triphosphate pyrophosphatase: SAM23877_4744.
  XTP => Xanthosine 5'-phosphate. XTP + H2O <=> Xanthosine 5'-phosphate + Diphosphate (R02720, EC 3.6.1.66). Catalysed by XTP/dITP diphosphohydrolase: SAM23877_2939.
  dIDP <=> dITP. ATP + dIDP <=> ADP + dITP (R03530, EC 2.7.4.6). Catalysed by nucleoside-diphosphate kinase: ndk.
  dITP => 2'-Deoxyinosine 5'-phosphate. dITP + H2O <=> 2'-Deoxyinosine 5'-phosphate + Diphosphate (R03531, EC 3.6.1.66). Catalysed by XTP/dITP diphosphohydrolase: SAM23877_2939.
  2'-Deoxyinosine 5'-phosphate => Deoxyinosine. 2'-Deoxyinosine 5'-phosphate + H2O <=> Deoxyinosine + Orthophosphate (R12958, EC 3.1.3.5). Catalysed by 5'-nucleotidase: SAM23877_3531; 5'-nucleotidase: nagD.
  Deoxyinosine <=> Hypoxanthine. Deoxyinosine + Orthophosphate <=> Hypoxanthine + 2-Deoxy-D-ribose 1-phosphate (R02748, EC 2.4.2.1). Catalysed by purine-nucleoside phosphorylase: punA.
  IDP <=> ITP. ATP + IDP <=> ADP + ITP (R00722, EC 2.7.4.6). Catalysed by nucleoside-diphosphate kinase: ndk.
  dAMP <=> dADP. ATP + dAMP <=> ADP + dADP (R01547, EC 2.7.4.3). Catalysed by adenylate kinase: adk.
  dAMP => Deoxyadenosine. dAMP + H2O <=> Deoxyadenosine + Orthophosphate (R02088, EC 3.1.3.5). Catalysed by 5'-nucleotidase: SAM23877_3531; 5'-nucleotidase: nagD.
  Deoxyadenosine => Deoxyinosine. Deoxyadenosine + H2O <=> Deoxyinosine + Ammonia (R02556, EC 3.5.4.4). Catalysed by adenosine deaminase: add, SAM23877_4463.
  Deoxyadenosine <=> Adenine. Deoxyadenosine + Orthophosphate <=> Adenine + 2-Deoxy-D-ribose 1-phosphate (R02557, EC 2.4.2.1). Catalysed by purine-nucleoside phosphorylase: punA.

[Modules complete in this genome]
  Adenine ribonucleotide biosynthesis, IMP => ADP,ATP (M00049)
  Guanine ribonucleotide biosynthesis, IMP => GDP,GTP (M00050)
  Pyrimidine ribonucleotide biosynthesis, UMP => UDP/UTP,CDP/CTP (M00052)
  Deoxyribonucleotide biosynthesis, ADP/GDP/CDP/UDP => dATP/dGTP/dCTP/dUTP (M00053)
  Pyrimidine deoxyribonucleotide biosynthesis, UDP => dTTP (M00938)
  Adenine ribonucleotide degradation, AMP => Urate (M00958)
